Citric acid cycle in Streptococcus mutans TCI 153
Subsystem of AGORA2 Streptococcus mutans TCI 153, a genome-scale metabolic model of Streptococcus mutans TCI 153, version 2.01. It holds 12 reactions and 13 genes.

1. aconitase (half-reaction A, Citrate hydro-lyase) (ACONTa), EC 4.2.1.3
   Citrate <-> cis-Aconitate + H2O  (cytosol)
   Genes: (K7M_RS0103030 or WP_002261871.1) and unknown gene

2. aconitase (half-reaction B, Isocitrate hydro-lyase) (ACONTb), EC 4.2.1.3
   cis-Aconitate + H2O <-> Isocitrate  (cytosol)
   Genes: unknown gene and (WP_002261871.1 or K7M_RS0103030)

3. isocitrate dehydrogenase NAD (ICDHx), EC 1.1.1.41
   Isocitrate + NAD+ <-> 2-Oxoglutarate + CO2 + NADH  (cytosol)

4. isocitrate dehydrogenase (NADP) (ICDHyr), EC 1.1.1.42
   Isocitrate + NADP+ <-> 2-Oxoglutarate + CO2 + NADPH  (cytosol)

5. Citrate Lyase (CITL), EC 4.1.3.6
   Citrate -> Acetate + Oxaloacetate  (cytosol)
   Genes: K7M_RS0104605 or K7M_RS0104610 or K7M_RS0104600

6. Malate Dehydrogenase (MDH), EC 1.1.1.299, 1.1.1.37
   L-malate + NAD+ <-> H+ + NADH + Oxaloacetate  (cytosol)
   Genes: WP_002263594.1 or WP_002263594.1

7. ITP oxaloacetate carboxy lyase adding ITP phosphoenolpyruvate forming, irreversible (OAACLi)
   ITP(3-) + Oxaloacetate -> CO2 + IDP(3-) + Phosphoenolpyruvate  (cytosol)
   Genes: coaC or K7M_RS0104865

8. Oxaloacetate synthase, reversible (OAASr), EC 2.3.3.1, 2.3.3.3, 4.1.3.7
   Citrate + CoA + H+ <-> Acetyl-CoA + H2O + Oxaloacetate  (cytosol)
   Genes: K7M_RS0103035 or (K7M_RS0106240 or I6L88_RS02730)

9. phosphoenolpyruvate carboxykinase (PPCK), EC 4.1.1.49
   ATP + Oxaloacetate -> ADP + CO2 + Phosphoenolpyruvate  (cytosol)
   Genes: K7M_RS0106260

10. fumarate reductase (FRD3), EC 1.3.99.1
   2-Demethylmenaquinol 8 + Fumarate -> 2-Demethylmenaquinone 8 + Succinate  (cytosol)

11. fumarate reductase (FRD7), EC 1.3.99.1
   Fumarate + Ubiquinol-8 -> Ubiquinone-8 + Succinate  (cytosol)

12. malic enzyme (NAD) (ME1), EC 1.1.1.38
   L-malate + NAD+ -> CO2 + NADH + Pyruvate  (cytosol)
   Genes: K7M_RS0100655

Genes: K7M_RS0103030, WP_002261871.1, K7M_RS0104605, K7M_RS0104610, K7M_RS0104600, WP_002263594.1, K7M_RS0100655, coaC, K7M_RS0104865, K7M_RS0103035, K7M_RS0106240, I6L88_RS02730, K7M_RS0106260